One subsystem of AGORA2 Ruminococcus albus 7, a genome-scale metabolic model of Ruminococcus albus 7, version 2.01: 23 reactions and 15 genes.

- (R)-2,3-Dihydroxy-3-methylbutanoate -> 3-methyl-2-oxobutanoate + Water in the cytosol. dihydroxy-acid dehydratase (2,3-dihydroxy-3-methylbutanoate) (EC 4.2.1.9), encoded by 697329.1.3648.peg.
- 3-Carboxy-3-hydroxy-4-methylpentanoate + Coenzyme A + proton <-> 3-methyl-2-oxobutanoate + Acetyl-CoA + Water in the cytosol. 3-methyl-2-oxobutanoate synthase (EC 2.3.3.13, 4.1.3.12), encoded by 697329.1.2859.peg.
- 2-Oxoglutarate + L-valine <-> 3-methyl-2-oxobutanoate + L-glutamate in the cytosol. Valine Transaminase (EC 2.6.1.42, 2.6.1.6), encoded by 697329.1.3111_18.peg.
- 2-Oxoglutarate + L-isoleucine <-> 3-methyl-2-oxopentanoate + L-glutamate in the cytosol. Isoleucine Transaminase (EC 2.6.1.42), encoded by 697329.1.3111_18.peg.
- 3-methyl-2-oxopentanoate + Coenzyme A + Nicotinamide adenine dinucleotide -> 2-methylbutanoyl-CoA(4-) + Carbon dioxide + Nicotinamide adenine dinucleotide - reduced in the cytosol. 2-oxoisovalerate dehydrogenase (acylating; 3-methyl-2-oxopentanoate) (EC 1.2.1.25), no gene assigned.
- 2-Oxoglutarate + L-leucine <-> 4-methyl-2-oxopentanoate + L-glutamate in the cytosol. Leucine Transaminase (EC 2.6.1.42, 2.6.1.6, 2.6.1.67), encoded by 697329.1.3111_18.peg.
- 4-methyl-2-oxopentanoate + Coenzyme A + Nicotinamide adenine dinucleotide <-> Carbon dioxide + Isovaleryl-CoA + Nicotinamide adenine dinucleotide - reduced in the cytosol. 2-oxoisovalerate dehydrogenase (acylating; 4-methyl-2-oxopentaoate) (EC 1.2.1.25), no gene assigned.
- 3-hydroxy-2-methylpropanoate + Nicotinamide adenine dinucleotide -> 2-methyl-3-oxopropanoate + proton + Nicotinamide adenine dinucleotide - reduced in the cytosol. 3 hydroxyisobutyrate dehydrogenase (EC 1.1.1.31), encoded by g.242552.CDS.3857.
- D-erythro-3-Methylmalate + Nicotinamide adenine dinucleotide -> 2-Oxobutanoate + Carbon dioxide + Nicotinamide adenine dinucleotide - reduced in the cytosol. (2R,3S)-3-methylmalate:NAD+ oxidoreductase, encoded by 697329.1.1787.peg.
- 2-Oxobutanoate + Hydroxy ethyl Thiamin diphosphate <-> (S)-2-Aceto-2-hydroxybutanoate + Thiamine diphosphate in the cytosol. (S)-2-Aceto-2-hydroxybutanoate pyruvate-lyase (carboxylating) (EC 2.2.1.6), encoded by 697329.1.1221_6.peg or 697329.1.1223_7.peg or 697329.1.1328_6.peg.
- (S)-2-Aceto-2-hydroxybutanoate <-> (R)-3-Hydroxy-3-methyl-2-oxopentanoate in the cytosol. (S)-2-Aceto-2-hydroxybutanoate isomerase (EC 1.1.1.86, 5.4.99.3), encoded by g.242552.CDS.3599 or g.242552.CDS.3599.
- (R)-2,3-Dihydroxy-3-methylpentanoate + Nicotinamide adenine dinucleotide phosphate <-> (R)-3-Hydroxy-3-methyl-2-oxopentanoate + proton + Nicotinamide adenine dinucleotide phosphate - reduced in the cytosol. (R)-2,3-Dihydroxy-3-methylpentanoate:NADP+ oxidoreductase (EC 1.1.1.86), encoded by g.242552.CDS.3599 or g.242552.CDS.3599.
- (S)-2-Aceto-2-hydroxybutanoate + proton + Nicotinamide adenine dinucleotide phosphate - reduced <-> (R)-2,3-Dihydroxy-3-methylpentanoate + Nicotinamide adenine dinucleotide phosphate in the cytosol. ketol-acid reductoisomerase (2-Acetolactate) (EC 1.1.1.86), encoded by 697329.1.1224.peg.
- (R)-2,3-Dihydroxy-3-methylpentanoate -> 3-methyl-2-oxopentanoate + Water in the cytosol. Dihydroxy-acid dehydratase (2,3-dihydroxy-3-methylpentanoate) (EC 4.2.1.9), encoded by 697329.1.3648.peg.
- proton + Pyruvate + Thiamine diphosphate -> Carbon dioxide + Hydroxy ethyl Thiamin diphosphate in the cytosol. pyruvatethiamin diphosphate acetaldehydetransferase (EC 2.2.1.6), encoded by 697329.5.peg.3349 or 697329.5.peg.3351 or 697329.5.peg.628.
- (S)-2-Acetolactate + Thiamine diphosphate <-> Hydroxy ethyl Thiamin diphosphate + Pyruvate in the cytosol. 2-Acetolactate pyruvate-lyase (carboxylating) (EC 2.2.1.6), encoded by 697329.1.1221_6.peg or 697329.1.1223_7.peg or 697329.1.1328_6.peg.
- 3-Carboxy-2-hydroxy-4-methylpentanoate + Nicotinamide adenine dinucleotide <-> 3-Carboxy-4-methyl-2-oxopentanoate + proton + Nicotinamide adenine dinucleotide - reduced in the cytosol. 3-isopropylmalate dehydrogenase (EC 1.1.1.85), encoded by 697329.1.1787.peg.
- 3-Carboxy-4-methyl-2-oxopentanoate + proton -> 4-methyl-2-oxopentanoate + Carbon dioxide in the cytosol. 2-Oxo-4-methyl-3-carboxypentanoate decarboxylation (EC 1.1.1.85), no gene assigned.
- 3-Carboxy-2-hydroxy-4-methylpentanoate <-> 2-Isopropylmaleate + Water in the cytosol. 3-isopropylmalate dehydratase (EC 4.2.1.33), encoded by 697329.1.393_16.peg or 697329.1.395_15.peg.
- 2-Isopropylmaleate + Water <-> 3-Carboxy-3-hydroxy-4-methylpentanoate in the cytosol. 2-isopropylmalate hydratase (EC 4.2.1.33), encoded by 697329.1.393_16.peg or 697329.1.395_15.peg.
- (R)-2,3-Dihydroxy-3-methylbutanoate + Nicotinamide adenine dinucleotide phosphate <-> (S)-2-Acetolactate + proton + Nicotinamide adenine dinucleotide phosphate - reduced in the cytosol. ketol-acid reductoisomerase (2,3-dihydroxy-3-methylbutanoate) (EC 1.1.1.86), encoded by 697329.1.1224.peg.
- (S)-2-Acetolactate <-> 2-Oxo-3-hydroxyisovalerate in the cytosol. (S)-2-Acetolactate isomerase (EC 5.4.99.3, 1.1.1.86), encoded by 697329.1.1224.peg.
- (R)-2,3-Dihydroxy-3-methylbutanoate + Nicotinamide adenine dinucleotide phosphate <-> 2-Oxo-3-hydroxyisovalerate + proton + Nicotinamide adenine dinucleotide phosphate - reduced in the cytosol. ketol-acid reductoisomerase (2,3-dihydroxy-3-methylbutanoate) (EC 1.1.1.86), encoded by 697329.1.1224.peg.

Genes: g.242552.CDS.3599, 697329.1.2859.peg, 697329.1.1221_6.peg, 697329.1.1223_7.peg, 697329.1.1328_6.peg, 697329.5.peg.3349, 697329.5.peg.3351, 697329.5.peg.628, 697329.1.1224.peg, 697329.1.3648.peg, g.242552.CDS.3857, 697329.1.3111_18.peg, 697329.1.1787.peg, 697329.1.393_16.peg, 697329.1.395_15.peg

Subsystem: Valine, leucine, and isoleucine metabolism